Cardiolipin Biosynthesis CL(10:0/i-12:0/i-20:0/a-25:0) (SMP0180605, PW182297)

Organism: Homo sapiens
Category: Metabolic

Description
Cardiolipin (CL) is an important component of the inner mitochondrial membrane where it constitutes about 20% of the total lipid composition. It is essential for the optimal function of numerous enzymes that are involved in mitochondrial energy metabolism (Wikipedia). Cardiolipin biosynthesis occurs mainly in the mitochondria, but there also exists an alternative synthesis route for CDP-diacylglycerol that takes place in the endoplasmic reticulum. This second route may supplement this pathway. All membrane-localized enzymes are coloured dark green in the image. First, dihydroxyacetone phosphate (or glycerone phosphate) from glycolysis is used by the cytosolic enzyme glycerol-3-phosphate dehydrogenase [NAD(+)] to synthesize sn-glycerol 3-phosphate. Second, the mitochondrial outer membrane enzyme glycerol-3-phosphate acyltransferase esterifies an acyl-group to the sn-1 position of sn-glycerol 3-phosphate to form 1-acyl-sn-glycerol 3-phosphate (lysophosphatidic acid or LPA). Third, the enzyme 1-acyl-sn-glycerol-3-phosphate acyltransferase converts LPA into phosphatidic acid (PA or 1,2-diacyl-sn-glycerol 3-phosphate) by esterifying an acyl-group to the sn-2 position of the glycerol backbone. PA is then transferred to the inner mitochondrial membrane to continue cardiolipin synthesis. Fourth, magnesium-dependent phosphatidate cytidylyltransferase catalyzes the conversion of PA into CDP-diacylglycerol. Fifth, CDP-diacylglycerol--glycerol-3-phosphate 3-phosphatidyltransferase synthesizes phosphatidylglycerophosphate (PGP). Sixth, phosphatidylglycerophosphatase and protein-tyrosine phosphatase dephosphorylates PGP to form phosphatidylglycerol (PG). Last, cardiolipin synthase catalyzes the synthesis of cardiolipin by transferring a phosphatidyl group from a second CDP-diacylglycerol to PG. It requires a divalent metal cation cofactor.

Proteins
Glycerol-3-phosphate dehydrogenase [NAD(+)], cytoplasmic (GPD1, P21695); 1-Acyl-sn-glycerol-3-phosphate acyltransferase epsilon (AGPAT5, Q9NUQ2); Phosphatidate cytidylyltransferase 2 (CDS2, O95674); CDP-diacylglycerol--glycerol-3-phosphate 3-phosphatidyltransferase, mitochondrial (PGS1, Q32NB8); Phosphatidylglycerophosphatase and protein-tyrosine phosphatase 1 (PTPMT1, Q8WUK0); Cardiolipin synthase (CRLS1, Q9UJA2); Glycerol-3-phosphate acyltransferase

Genes in the diagram
GPAM

Metabolites
CDP-DG(i-20:0/a-25:0); Coenzyme A; Cytidine monophosphate; Cytidine triphosphate; Decanoyl-CoA; Dihydroxyacetone phosphate; Glycerol 3-phosphate; Hydrogen Ion; Isododecanoyl-CoA; LysoPA(10:0/0:0); NAD; NADH; PA(10:0/i-12:0); PG(16:0/16:0); Phosphate; Pyrophosphate; Water

Reactions among these elements
1. Dihydroxyacetone phosphate + NADH => Glycerol 3-phosphate + NAD; catalysed by Glycerol-3-phosphate dehydrogenase [NAD(+)], cytoplasmic (GPD1)
2. Decanoyl-CoA + Glycerol 3-phosphate => Coenzyme A + LysoPA(10:0/0:0); catalysed by Glycerol-3-phosphate acyltransferase (GPAM), glycerol-3-phosphate acyltransferase
3. LysoPA(10:0/0:0) + Isododecanoyl-CoA => Coenzyme A + PA(10:0/i-12:0); catalysed by 1-Acyl-sn-glycerol-3-phosphate acyltransferase epsilon

References
PMID 16678169, PMID 21173190, PMID 22409430, PMID 18238778, PMID 16460752, PMID 24549054, PMID 7772607, PMID 14702039, PMID 17974005